Carbapenem biosynthesis - Burkholderia thailandensis H0587
KEGG pathway btz00332
Organism: Burkholderia thailandensis H0587 (Prokaryotes > Bacteria > Betaproteobacteria > Burkholderia)
Genes are placed on KEGG's reference pathway by orthology. The organism may not use every step.
Class: Metabolism > Biosynthesis of other secondary metabolites

[Reactions]
- L-Glutamate => L-Glutamyl 5-phosphate. ATP + L-Glutamate <=> ADP + L-Glutamyl 5-phosphate (R00239, EC 2.7.2.11). Catalysed by glutamate 5-kinase: proB (BTL_841).
- L-Glutamyl 5-phosphate => L-Glutamate 5-semialdehyde. L-Glutamate 5-semialdehyde + Orthophosphate + NADP+ <=> L-Glutamyl 5-phosphate + NADPH + H+ (R03313, EC 1.2.1.41). Catalysed by glutamate-5-semialdehyde dehydrogenase: proA (BTL_908).
